Unassigned in Helicobacter pylori SJM180
Subsystem of AGORA2 Helicobacter pylori SJM180, a genome-scale metabolic model of Helicobacter pylori SJM180, version 2.01. It holds 4 reactions and 3 genes.
Reactions are grouped by the subsystem they have in other AGORA2 strains.

- ATP + H+ + Propionate → Propinol adenylate + Diphosphate in the cytoplasm. Propanoate:CoA ligase (AMP-forming) irreversible, encoded by WP_001175416.1 or HPSJM_RS02025.
- Propinol adenylate + CoA ⇌ AMP + H+ + Propanoyl-CoA in the cytoplasm. Propinol Adenylate:Coa Ligase (AMP-Forming) Ec:6.2.1.17 Ec:6.2.1.1, encoded by WP_001175416.1 or HPSJM_RS02025. MetaNetX MNXR5630.
- Isocitrate + NADP+ ⇌ oxalatosuccinate(3-) + H+ + NADPH in the cytoplasm. Isocitrate:NADP+ Oxidoreductase (Decarboxylating) Ec:1.1.1.42, encoded by HPSJM_RS00150. KEGG R01899; MetaNetX MNXR105340.
- oxalatosuccinate(3-) + H+ → 2-Oxoglutarate + CO2 in the cytoplasm. Oxalosuccinate:NADP+ Oxidoreductase (Decarboxylating) Ec:1.1.1.42, encoded by HPSJM_RS00150. KEGG R00268; MetaNetX MNXR105305.

Genes: HPSJM_RS00150, WP_001175416.1, HPSJM_RS02025